Acarbose and validamycin biosynthesis - Corynebacterium glutamicum R
KEGG pathway cgt00525
Organism: Corynebacterium glutamicum R (Prokaryotes > Bacteria > Actinomycetota > Corynebacterium)
Projected from a reference pathway through KEGG orthologs, so not all of it need apply to this organism.
Class: Metabolism > Biosynthesis of other secondary metabolites

Reactions
- D-Glucose 1-phosphate => dTDP-glucose. dTTP + D-Glucose 1-phosphate <=> Diphosphate + dTDP-glucose (R02328, EC 2.7.7.24). Catalysed by glucose-1-phosphate thymidylyltransferase: cgR_0415.
- dTDP-glucose => dTDP-4-oxo-6-deoxy-D-glucose. dTDP-glucose <=> dTDP-4-oxo-6-deoxy-D-glucose + H2O (R06513, EC 4.2.1.46). Catalysed by dTDP-glucose 4,6-dehydratase: cgR_0417.
